De Novo Triacylglycerol Biosynthesis TG(16:1(9Z)/22:6(4Z,7Z,10Z,13Z,16Z,19Z)/22:1(13Z)) (PW156354)

Organism: Bos taurus
Category: Metabolic
Propagated by homology from PW022526

Summary:
A triglyceride (TG, triacylglycerol, TAG, or triacylglyceride) is an ester derived from glycerol and three fatty acids. Triglycerides are the main constituents of body fat in humans and other animals, as well as vegetable fat. They are also present in the blood to enable the bidirectional transference of adipose fat and blood glucose from the liver, and are a major component of human skin oils. (Wikipedia) De novo biosynthesis of triglycerides is also known as the phosphatidic acid pathway, and it is mainly associated with the liver and adipose tissue. All membrane-localized enzymes are coloured dark green in the image. First, dihydroxyacetone phosphate (or glycerone phosphate) from glycolysis is used by the cytosolic enzyme glycerol-3-phosphate dehydrogenase [NAD(+)] to synthesize sn-glycerol 3-phosphate. Second, the mitochondrial outer membrane enzyme glycerol-3-phosphate acyltransferase esterifies an acyl-group to the sn-1 position of sn-glycerol 3-phosphate to form 1-acyl-sn-glycerol 3-phosphate (lysophosphatidic acid or LPA). The next three steps are localized to the endoplasmic reticulum membrane. The enzyme 1-acyl-sn-glycerol-3-phosphate acyltransferase converts LPA into phosphatidic acid (1,2-diacyl-sn-glycerol 3-phosphate) by esterifying an acyl-group to the sn-2 position of the glycerol backbone. Next, magnesium-dependent phosphatidate phosphatase catalyzes the conversion of phosphatidic acid into diacylglycerol. Last, the enzyme diacylglycerol O-acyltransferase synthesizes triacylglycerol from diacylglycerol and a fatty acyl-CoA.

Reactions among these elements:
1. Dihydroxyacetone phosphate + NADH => Glycerol 3-phosphate + NAD; catalyst: Glycerol-3-phosphate dehydrogenase [NAD(+)], cytoplasmic (GPD1)
2. Palmitoleyl-CoA + Glycerol 3-phosphate => Coenzyme A + LysoPA(16:1(9Z)/0:0); catalyst: Glycerol-3-phosphate acyltransferase (GNPAT), glycerol-3-phosphate acyltransferase
3. LysoPA(16:1(9Z)/0:0) + Docosahexaenoyl-CoA => Coenzyme A + PA(16:1(9Z)/22:6(4Z,7Z,10Z,13Z,16Z,19Z)); catalyst: 1-Acyl-sn-glycerol-3-phosphate acyltransferase (AGPAT1)
4. PA(16:1(9Z)/22:6(4Z,7Z,10Z,13Z,16Z,19Z)) + Water => DG(16:1(9Z)/22:6(4Z,7Z,10Z,13Z,16Z,19Z)/0:0) + Phosphate; catalyst: Phosphatidate phosphatase
5. DG(16:1(9Z)/22:6(4Z,7Z,10Z,13Z,16Z,19Z)/0:0) + Erucoyl-CoA => TG(16:1(9Z)/22:6(4Z,7Z,10Z,13Z,16Z,19Z)/22:1(13Z)) + Coenzyme A; catalyst: Diacylglycerol O-acyltransferase

Proteins:
Glycerol-3-phosphate dehydrogenase [NAD(+)], cytoplasmic (GPD1, Q5EA88)

Metabolites:
Coenzyme A; DG(16:1(9Z)/22:6(4Z,7Z,10Z,13Z,16Z,19Z)/0:0); Dihydroxyacetone phosphate; Docosahexaenoyl-CoA; Erucoyl-CoA; Glycerol 3-phosphate; Hydrogen Ion; LysoPA(16:1(9Z)/0:0); NAD; NADH; PA(16:1(9Z)/22:6(4Z,7Z,10Z,13Z,16Z,19Z)); Palmitoleyl-CoA; Phosphate; TG(16:1(9Z)/22:6(4Z,7Z,10Z,13Z,16Z,19Z)/22:1(13Z)); Water